Path2Models BMID000000140365: Purine metabolism
Organism: Bacillus halodurans (strain ATCC BAA-125 / DSM 18197 / FERM 7344 / JCM 9153 / C-125)
98 reactions and 121 genes.
The model assigns no subsystems; reactions are grouped by the KEGG pathway of their KEGG reaction, so a group may be only a fragment of its pathway. Arrows are two-way because the pipeline did not curate directions.

reaction | equation | compartment | EC | gene rule | PMID
ATP:pyruvate 2-O-phosphotransferase | pyruvate + ATP ⇌ H(+) + ADP + phosphoenolpyruvate | intracellular | 2.7.1.40 | BH3163 or BH1654 or MetaCyc_GJC5_3262_MONOMER | -
GTP:pyruvate 2-O-phosphotransferase | H(+) + pyruvate + GTP ⇌ H(+) + GDP(2-) + phosphoenolpyruvate | intracellular | 2.7.1.40 | BH3163 or BH1654 | -
2'-Deoxyguanosine 5'-diphosphate:oxidized-thioredoxin 2'-oxidoreductase | thioredoxin + GDP(2-) ⇌ thioredoxin disulfide + H2O + dGDP | intracellular | 1.17.4.1 | BH0501 or BH0502 or BH2810 | -
ATP:dGMP phosphotransferase | dGDP + ADP ⇌ ATP + dGMP(2-) | intracellular | 2.7.4.12, 2.7.4.8 | BH2512 | -
2'-Deoxyguanosine 5'-monophosphate phosphohydrolase | H2O + dGMP(2-) ⇌ 2'-deoxyguanosine + phosphate | intracellular | 3.1.3.2, 3.1.3.31, 3.1.3.5, 3.1.3.6, 3.6.1.11 | BH1015 | -
Deoxyguanosine:orthophosphate ribosyltransferase | guanine + 2-deoxy-alpha-D-ribose 1-phosphate(2-) ⇌ 2'-deoxyguanosine + phosphate | intracellular | 2.4.2.1, 2.4.2.4 | BH1531 or BH1532 | -
ATP:deoxyguanosine 5'-phosphotransferase | H(+) + dGMP(2-) + ADP ⇌ ATP + 2'-deoxyguanosine | intracellular | 2.7.1.113, 2.7.1.74 | BH1015 | -
2'-Deoxyguanosine 5'-triphosphate diphosphohydrolase | H2O + dGTP(3-) ⇌ H(+) + diphosphate(3-) + dGMP(2-) | intracellular | 3.5.4.25, 3.6.1.-, 3.6.1.19, 3.6.1.23, 3.6.1.55, 3.6.1.56 | BH3067 | -
5-phosphoribosylamine:diphosphate phospho-alpha-D-ribosyltransferase (glutamate-amidating) | H2O + L-glutamine zwitterion + 5-phosphoribosyl diphosphate ⇌ diphosphate(3-) + 5-phosphonato-D-ribosylaminium(1-) + L-glutamate | intracellular | 2.4.2.14 | BH0630 or MetaCyc_GJC5_688_MONOMER | -
Xanthosine-5'-phosphate:L-glutamine amido-ligase (AMP-forming) | H2O + 5'-xanthylate(2-) + ATP + L-glutamine zwitterion ⇌ 2 H(+) + diphosphate(3-) + GMP(3-) + AMP + L-glutamate | intracellular | 6.3.4.1, 6.3.5.2 | BH0607 or MetaCyc_GJC5_26_MONOMER or MetaCyc_GJC5_660_MONOMER | -
5'-Phosphoribosylformylglycinamide:L-glutamine amido-ligase (ADP-forming) | H2O + ATP + L-glutamine zwitterion + N(2)-formyl-N(1)-(5-phospho-D-ribosyl)glycinamide(2-) ⇌ H(+) + 2-(Formamido)-N1-(5-prime-phosphoribosyl)acetamidine + ADP + L-glutamate + phosphate | intracellular | 6.3.5.3 | BH0627 or BH0628 or BH0629 or MetaCyc_GJC5_685_MONOMER or MetaCyc_GJC5_686_MONOMER or MetaCyc_GJC5_687_MONOMER | -
2-(Formamido)-N1-(5-phosphoribosyl)acetamidine cyclo-ligase (ADP-forming) | H(+) + ATP + 2-(Formamido)-N1-(5-prime-phosphoribosyl)acetamidine ⇌ H(+) + 5-amino-1-(5-phosphonato-D-ribosyl)imidazol-3-ium + ADP + phosphate | intracellular | 6.3.3.1 | BH0631 or MetaCyc_GJC5_689_MONOMER | -
5-amino-1-(5-phospho-D-ribosyl)imidazole:carbon-dioxide ligase (ADP-forming) | 2 H(+) + 5-carboxylatoamino-1-(5-O-phosphonato-D-ribosyl)imidazole(3-) + ADP + phosphate ⇌ ATP + 5-amino-1-(5-phosphonato-D-ribosyl)imidazol-3-ium + bicarbonate | intracellular | 6.3.4.18 | BH0624 or MetaCyc_GJC5_682_MONOMER | -
1-(5-phospho-D-ribosyl)-5-amino-4-imidazolecarboxylate carboxy-lyase | 2 H(+) + 5-amino-1-(5-phosphonato-D-ribosyl)imidazole-4-carboxylate ⇌ CO(2) + 5-amino-1-(5-phosphonato-D-ribosyl)imidazol-3-ium | intracellular | 4.1.1.21 | MetaCyc_GJC5_681_MONOMER or MetaCyc_GJC5_682_MONOMER | -
Urea amidohydrolase | 2 H(+) + urea + H2O ⇌ CO(2) + 2 NH4(+) | intracellular | 3.5.1.5 | BH0252 or BH0253 or BH0254 or MetaCyc_GJC5_282_MONOMER or MetaCyc_GJC5_283_MONOMER or MetaCyc_GJC5_284_MONOMER | -
2-oxo-4-hydroxy-4-carboxy-5-ureidoimidazoline decarboxylase | H(+) + 5-hydroxy-2-oxo-4-ureido-2,5-dihydro-1H-imidazole-5-carboxylate ⇌ CO(2) + Allantoin | intracellular | 4.1.1.-, 4.1.1.n1 | BH0758 | -
Allantoin amidohydrolase | H2O + Allantoin ⇌ H(+) + allantoate | intracellular | 3.5.2.5 | BH2309 or MetaCyc_GJC5_2393_MONOMER | -
Allantoate amidinohydrolase | H2O + allantoate ⇌ urea + (-)-ureidoglycolate | intracellular | 3.5.3.4 | - | -
Ureidoglycine aminohydrolase | H2O + (S)-2-ureidoglycine ⇌ NH4(+) + (-)-ureidoglycolate | intracellular | 3.5.3.-, 3.5.3.9 | - | -
Adenine aminohydrolase | H(+) + adenine + H2O ⇌ NH4(+) + hypoxanthine | intracellular | 3.5.4.2 | BH0637 or BH0640 or MetaCyc_GJC5_695_MONOMER or MetaCyc_GJC5_698_MONOMER | -
Deoxyinosine:orthophosphate ribosyltransferase | hypoxanthine + 2-deoxy-alpha-D-ribose 1-phosphate(2-) ⇌ phosphate + 2'-deoxyinosine | intracellular | 2.4.2.1, 2.4.2.4 | BH1531 or BH1532 | -
Deoxyadenosine aminohydrolase | H(+) + H2O + 2'-deoxyadenosine ⇌ NH4(+) + 2'-deoxyinosine | intracellular | 3.5.4.17, 3.5.4.4 | - | -
Xanthosine-5'-phosphate:ammonia ligase (AMP-forming) | 2 H(+) + diphosphate(3-) + GMP(3-) + AMP ⇌ NH4(+) + 5'-xanthylate(2-) + ATP | intracellular | 6.3.4.1, 6.3.5.2 | BH0607 or MetaCyc_GJC5_660_MONOMER | -
ATP:carbamate phosphotransferase | 2 H(+) + carbamoyl phosphate(2-) + ADP ⇌ CO(2) + NH4(+) + ATP | intracellular | 2.7.2.2 | - | -
allantoate amidinohydrolase (decarboxylating) | 2 H(+) + H2O + allantoate ⇌ CO(2) + NH4(+) + (S)-2-ureidoglycine | intracellular | 3.5.3.9 | MetaCyc_GJC5_819_MONOMER | -
R04732 | H(+) + CO(2) + 4-aminoimidazole ⇌ H(+) + 5-Amino-4-imidazole carboxylate | intracellular | 4.1.1.- | - | -
R04857 | H(+) + H(+) + H2O + 4-ureido-5-imidazole carboxylate ⇌ CO(2) + NH4(+) + 5-Amino-4-imidazole carboxylate | intracellular | 3.5.3.- | - | -
Adenosine aminohydrolase | H(+) + H2O + adenosine ⇌ NH4(+) + inosine | intracellular | 3.5.4.4 | - | -
Inosine 5'-monophosphate phosphohydrolase | inosine + phosphate ⇌ IMP(2-) + H2O | intracellular | 3.1.3.1, 3.1.3.31, 3.1.3.5 | BH1015 | -
IMP:L-aspartate ligase (GDP-forming) | H(+) + IMP(2-) + L-aspartate(1-) + GTP ⇌ 2 H(+) + GDP(2-) + N(6)-(1,2-dicarboxylatoethyl)-AMP(4-) + phosphate | intracellular | 6.3.4.4 | BH4028 or MetaCyc_GJC5_4136_MONOMER | -
N6-(1,2-dicarboxyethyl)AMP AMP-lyase (fumarate-forming) | AMP + fumarate(2-) ⇌ N(6)-(1,2-dicarboxylatoethyl)-AMP(4-) | intracellular | 4.3.2.2 | BH0625 or MetaCyc_GJC5_683_MONOMER | -
ATP:GMP phosphotransferase | H(+) + GMP(3-) + ATP ⇌ GDP(2-) + ADP | intracellular | 2.7.4.8 | BH2512 or MetaCyc_GJC5_2596_MONOMER | -
polyribonucleotide:phosphate guanylyltransferase | A 3'-phosphopolynucleotide + phosphate ⇌ GDP(2-) + A 3'-phosphopolynucleotide | intracellular | 2.7.7.8 | BH2407 | -
polyribonucleotide:phosphate adenylyltransferase | A 3'-phosphopolynucleotide + phosphate ⇌ A 3'-phosphopolynucleotide + ADP | intracellular | 2.7.7.8 | BH2407 | -
ATP:polynucleotide adenylyltransferase | ATP + A 3'-phosphopolynucleotide ⇌ diphosphate(3-) + A 3'-phosphopolynucleotide | intracellular | 2.7.7.19, 2.7.7.48, 2.7.7.6 | BH0126 or BH0127 or BH0162 or BH2511 or BH3793 | -
GTP:RNA guanylyltransferase (DNA-directed) | A 3'-phosphopolynucleotide + GTP ⇌ diphosphate(3-) + A 3'-phosphopolynucleotide | intracellular | 2.7.7.48, 2.7.7.6 | BH0126 or BH0127 or BH0162 or BH2511 or BH3793 | -
Deoxyadenosine 5'-triphosphate:DNA deoxynucleotidyltransferase (DNA-directed) | diphosphate(3-) + DNA ⇌ dATP + DNA | intracellular | 2.7.7.7 | BH0002 or BH0034 or BH0044 or BH1337 or BH2418 or BH3153 or BH3169 or BH3741 | -
ATP:dADP phosphotransferase | ATP + dADP ⇌ dATP + ADP | intracellular | 2.7.4.6 | BH1654 or BH3163 or MetaCyc_GJC5_1738_MONOMER | -
dATP:pyruvate 2-O-phosphotransferase | pyruvate + dATP ⇌ H(+) + dADP + phosphoenolpyruvate | intracellular | 2.7.1.40 | BH3163 or BH1654 | -
2'-Deoxyadenosine 5'-diphosphate:oxidized-thioredoxin 2'-oxidoreductase | thioredoxin + ADP ⇌ thioredoxin disulfide + H2O + dADP | intracellular | 1.17.4.1 | BH0501 or BH0502 or BH2810 or MetaCyc_GJC5_538_MONOMER or MetaCyc_GJC5_539_MONOMER or MetaCyc_GJC5_2896_MONOMER | -
ATP:dAMP phosphotransferase | dADP + ADP ⇌ ATP + dAMP | intracellular | 2.7.4.11, 2.7.4.3 | BH0155 | -
2'-Deoxyadenosine 5'-monophosphate phosphohydrolase | H2O + dAMP ⇌ 2'-deoxyadenosine + phosphate | intracellular | 3.1.3.5 | BH1015 | -
Deoxyadenosine:orthophosphate ribosyltransferase | adenine + 2-deoxy-alpha-D-ribose 1-phosphate(2-) ⇌ 2'-deoxyadenosine + phosphate | intracellular | 2.4.2.1, 2.4.2.4 | BH1531 or BH1532 | -
ATP:deoxyadenosine 5'-phosphotransferase | H(+) + dAMP + ADP ⇌ ATP + 2'-deoxyadenosine | intracellular | 2.7.1.74, 2.7.1.76 | BH1015 | -
dGTP:pyruvate 2-O-phosphotransferase | pyruvate + dGTP(3-) ⇌ H(+) + dGDP + phosphoenolpyruvate | intracellular | 2.7.1.40 | BH3163 or BH1654 | -
ATP:dGDP phosphotransferase | H(+) + ATP + dGDP ⇌ dGTP(3-) + ADP | intracellular | 2.7.4.6 | BH1654 or BH3163 or MetaCyc_GJC5_1738_MONOMER | -
Deoxyguanosine 5'-triphosphate:DNA deoxynucleotidyltransferase (DNA-directed) | diphosphate(3-) + DNA ⇌ dGTP(3-) + DNA | intracellular | 2.7.7.7 | BH0002 or BH0034 or BH0044 or BH1337 or BH2418 or BH3153 or BH3169 or BH3741 | -
AMP:diphosphate phospho-D-ribosyltransferase | adenine + 5-phosphoribosyl diphosphate ⇌ diphosphate(3-) + AMP | intracellular | 2.4.2.7, 2.4.2.8 | BH1241 or MetaCyc_GJC5_1320_MONOMER | -
IMP:diphosphate phospho-D-ribosyltransferase | hypoxanthine + 5-phosphoribosyl diphosphate ⇌ diphosphate(3-) + IMP(2-) | intracellular | 2.4.2.8 | BH0084 or MetaCyc_GJC5_92_MONOMER | -
IMP:NAD+ oxidoreductase | H(+) + NADH(2-) + 5'-xanthylate(2-) ⇌ IMP(2-) + H2O + NAD(+) | intracellular | 1.1.1.205 | BH0020 or MetaCyc_GJC5_2794_MONOMER or MetaCyc_GJC5_23_MONOMER | -
Inosine 5'-triphosphate pyrophosphohydrolase | H2O + ITP(3-) ⇌ H(+) + diphosphate(3-) + IMP(2-) | intracellular | 3.6.1.-, 3.6.1.19, 3.6.1.8 | BH3067 | -
IMP 1,2-hydrolase (decyclizing) | IMP(2-) + H2O ⇌ 5-formamido-1-(5-phospho-D-ribosyl)imidazole-4-carboxamide(2-) | intracellular | 2.1.2.3, 3.5.4.10 | BH0633 or MetaCyc_GJC5_691_MONOMER | -
10-Formyltetrahydrofolate:5'-phosphoribosyl-5-amino-4-imidazolecarboxamide formyltransferase | 10-formyltetrahydrofolate(2-) + 5-amino-1-(5-phospho-D-ribosyl)imidazole-4-carboxamide(2-) ⇌ 5-formamido-1-(5-phospho-D-ribosyl)imidazole-4-carboxamide(2-) + (6S)-5,6,7,8-tetrahydrofolate | intracellular | 2.1.2.3 | BH0633 or BH0632 or MetaCyc_GJC5_691_MONOMER | -
5-formaminoimidazole-4-carboxamide-1-beta-D-ribofuranosyl 5'-monophosphate synthetase | ATP + 5-amino-1-(5-phospho-D-ribosyl)imidazole-4-carboxamide(2-) + formate ⇌ 5-formamido-1-(5-phospho-D-ribosyl)imidazole-4-carboxamide(2-) + ADP + phosphate | intracellular | 6.3.4.- | BH0633 | -
10-Formyltetrahydrofolate:5'-phosphoribosylglycinamide formyltransferase | H(+) + N(2)-formyl-N(1)-(5-phospho-D-ribosyl)glycinamide(2-) + (6S)-5,6,7,8-tetrahydrofolate ⇌ 10-formyltetrahydrofolate(2-) + N(1)-(5-phospho-D-ribosyl)glycinamide(1-) | intracellular | 2.1.2.2 | BH0632 or BH0633 or MetaCyc_GJC5_690_MONOMER | -
5-Phospho-D-ribosylamine:glycine ligase (ADP-forming) | H(+) + N(1)-(5-phospho-D-ribosyl)glycinamide(1-) + ADP + phosphate ⇌ glycine + ATP + 5-phosphonato-D-ribosylaminium(1-) | intracellular | 6.3.4.13 | BH0634 or MetaCyc_GJC5_692_MONOMER | -
5-Formiminotetrahydrofolate:glycine N-formiminotransferase | glycine + 5-formimidoyltetrahydrofolate(2-) ⇌ N-formimidoylglycine zwitterion + (6S)-5,6,7,8-tetrahydrofolate | intracellular | 2.1.2.4 | MetaCyc_GJC5_3820_MONOMER | -
5'-Inosinate phosphoribohydrolase | hypoxanthine + D-ribose 5-phosphate ⇌ IMP(2-) + H2O | intracellular | 3.2.2.12 | BH0084 | -
XMP:pyrophosphate phosphoribosyltransferase | 9H-xanthine + 5-phosphoribosyl diphosphate ⇌ diphosphate(3-) + 5'-xanthylate(2-) | intracellular | 2.4.2.22, 2.4.2.8 | BH0084 or BH1514 or MetaCyc_GJC5_1597_MONOMER | -
GMP:diphosphate 5-phospho-alpha-D-ribosyltransferase | guanine + 5-phosphoribosyl diphosphate ⇌ diphosphate(3-) + GMP(3-) | intracellular | 2.4.2.22, 2.4.2.7, 2.4.2.8 | BH0084 or BH1514 or BH1241 or MetaCyc_GJC5_92_MONOMER | -
Guanosine 5'-monophosphate phosphohydrolase | guanosine + phosphate ⇌ GMP(3-) + H2O | intracellular | 3.1.3.1, 3.1.3.2, 3.1.3.25, 3.1.3.31, 3.1.3.5, 3.1.3.6, 3.6.1.11 | BH1015 or MetaCyc_GJC5_3529_MONOMER | -
GTP diphosphohydrolase (diphosphate-forming) | H2O + GTP ⇌ H(+) + diphosphate(3-) + GMP(3-) | intracellular | 3.5.4.25, 3.6.1.19, 3.6.1.55, 3.6.1.8, 3.6.1.9 | BH3067 | -
ATP:sulfate adenylyltransferase | H(+) + ATP + sulfate ⇌ diphosphate(3-) + adenosine 5'-phosphosulfate | intracellular | 2.7.7.4 | BH1487 or BH3386 or MetaCyc_GJC5_1570_MONOMER or MetaCyc_GJC5_3487_MONOMER | -
ATP:adenylylsulfate 3'-phosphotransferase | H(+) + 3'-phosphoadenosine-5'-phosphosulfate + ADP ⇌ adenosine 5'-phosphosulfate + ATP | intracellular | 2.7.1.25 | BH1489 or BH3385 or MetaCyc_GJC5_1572_MONOMER or MetaCyc_GJC5_3486_MONOMER | -
XTP pyrophosphohydrolase | H(+) + diphosphate(3-) + 5'-xanthylate(2-) ⇌ XTP(3-) + H2O | intracellular | 3.6.1.-, 3.6.1.19 | BH3067 | -
2'-Deoxyinosine-5'-triphosphate pyrophosphohydrolase | dITP + H2O ⇌ H(+) + diphosphate(3-) + dIMP | intracellular | 3.6.1.-, 3.6.1.19 | BH3067 | -
1-(5'-Phosphoribosyl)-5-amino-4-imidazolecarboxamide:pyrophosphate phosphoribosyltransferase | 5-phosphoribosyl diphosphate + 5-amino-4-imidazolecarboxyamide ⇌ diphosphate(3-) + 5-amino-1-(5-phospho-D-ribosyl)imidazole-4-carboxamide(2-) | intracellular | 2.4.2.7 | BH1241 | -
1-(5'-Phosphoribosyl)-5-amino-4-(N-succinocarboxamide)-imidazole AMP-lyase | (2S)-2-[5-amino-1-(5-O-phosphonato-beta-D-ribosyl)imidazole-4-carboxamido]succinate ⇌ 5-amino-1-(5-phospho-D-ribosyl)imidazole-4-carboxamide(2-) + fumarate(2-) | intracellular | 4.3.2.2 | BH0625 or MetaCyc_GJC5_683_MONOMER | -
guanosine-3',5'-bis(diphosphate) 3'-diphosphohydrolase | H(+) + guanosine 3',5'-bis(diphosphate) + H2O ⇌ diphosphate(3-) + GDP(2-) | intracellular | 3.1.7.2 | MetaCyc_GJC5_1321_MONOMER | -
ATP:GDP phosphotransferase | H(+) + GTP + ADP ⇌ ATP + GDP(2-) | intracellular | 2.7.4.6, 2.7.4.8 | BH1654 or BH3163 or MetaCyc_GJC5_1738_MONOMER | -
GTP phosphohydrolase | H(+) + H2O + GTP ⇌ H(+) + GDP(2-) + phosphate | intracellular | 3.6.1.15, 3.6.1.3, 3.6.1.5, 3.6.5.-, 3.6.5.1, 3.6.5.2, 3.6.5.3, 3.6.5.4, 3.6.5.5, 3.6.5.6, 3.6.5.n1 | MetaCyc_GJC5_1291_MONOMER or MetaCyc_GJC5_3166_MONOMER or MetaCyc_GJC5_157_MONOMER | -
Xanthosine 5'-phosphate phosphohydrolase | H2O + 5'-xanthylate(2-) ⇌ xanthosine + phosphate | intracellular | 3.1.3.5 | BH1015 | -
Xanthosine:orthophosphate ribosyltransferase | 9H-xanthine + alpha-D-ribose 1-phosphate(2-) ⇌ xanthosine + phosphate | intracellular | 2.4.2.-, 2.4.2.1 | BH1531 or BH1532 or MetaCyc_GJC5_1614_MONOMER or MetaCyc_GJC5_1615_MONOMER | -
urate,NADH:oxygen oxidoreductase (5-hydroxyisourate forming) | H(+) + NADH(2-) + dioxygen + 7,9-dihydro-1H-purine-2,6,8(3H)-trione ⇌ 5-hydroxyisouric acid + H2O + NAD(+) | intracellular | 1.14.13.113 | BH0759 | -
Urate:oxygen oxidoreductase | H2O + dioxygen + 7,9-dihydro-1H-purine-2,6,8(3H)-trione ⇌ 5-hydroxyisouric acid + hydrogen peroxide | intracellular | 1.7.3.3 | BH0759 | -
5-hydroxyisourate amidohydrolase | H(+) + 5-hydroxy-2-oxo-4-ureido-2,5-dihydro-1H-imidazole-5-carboxylate ⇌ 5-hydroxyisouric acid + H2O | intracellular | 3.5.2.17 | BH0760 or MetaCyc_GJC5_818_MONOMER | -
hypoxanthine:NAD+ oxidoreductase | H2O + hypoxanthine + NAD(+) ⇌ H(+) + NADH(2-) + 9H-xanthine | intracellular | 1.1.1.204, 1.17.1.4 | MetaCyc_GJC5_806_MONOMER | -
R02141 | H(+) + 4-ureido-5-imidazole carboxylate ⇌ 9H-xanthine + H2O | intracellular | 3.5.2.- | - | -
Guanine aminohydrolase | H(+) + H2O + guanine ⇌ NH4(+) + 9H-xanthine | intracellular | 3.5.4.3 | MetaCyc_GJC5_804_MONOMER | -
inosine:phosphate alpha-D-ribosyltransferase | hypoxanthine + alpha-D-ribose 1-phosphate(2-) ⇌ inosine + phosphate | intracellular | 2.4.2.1, 2.4.2.15, 2.4.2.44 | BH1531 or BH1532 | -
ATP:D-ribose-5-phosphate diphosphotransferase | H(+) + AMP + 5-phosphoribosyl diphosphate ⇌ ATP + D-ribose 5-phosphate | intracellular | 2.7.6.1 | BH0066 or MetaCyc_GJC5_73_MONOMER | -
D-Ribose 1,5-phosphomutase | alpha-D-ribose 1-phosphate(2-) ⇌ D-ribose 5-phosphate | intracellular | 5.4.2.2, 5.4.2.7 | BH1530 or BH1106 or MetaCyc_GJC5_1613_MONOMER | -
ADP-ribose ribophosphohydrolase | H2O + ADP-D-ribose ⇌ 2 H(+) + AMP + D-ribose 5-phosphate | intracellular | 3.6.1.-, 3.6.1.13, 3.6.1.21, 3.6.1.53 | BH1524 | -
1-(5-Phosphoribosyl)-5-amino-4-carboxyimidazole:L-aspartate ligase (ADP-forming) | H(+) + (2S)-2-[5-amino-1-(5-O-phosphonato-beta-D-ribosyl)imidazole-4-carboxamido]succinate + ADP + phosphate ⇌ ATP + L-aspartate(1-) + 5-amino-1-(5-phosphonato-D-ribosyl)imidazole-4-carboxylate | intracellular | 6.3.2.6 | BH0626 or MetaCyc_GJC5_684_MONOMER | -
5-carboxyamino-1-(5-phospho-D-ribosyl)imidazole carboxymutase | 5-amino-1-(5-phosphonato-D-ribosyl)imidazole-4-carboxylate ⇌ 5-carboxylatoamino-1-(5-O-phosphonato-D-ribosyl)imidazole(3-) | intracellular | 5.4.99.18 | BH0623 or MetaCyc_GJC5_681_MONOMER | -
ATP:ADP phosphatransferase | ATP + ADP ⇌ ATP + ADP | intracellular | 2.4.2.12, 2.7.4.6, 3.6.4.10 | BH1654 or BH3163 | -
ATP:AMP phosphotransferase | AMP + ATP ⇌ 2 ADP | intracellular | 2.7.4.3 | BH0155 or MetaCyc_GJC5_180_MONOMER | -
ATP:IDP phosphotransferase | H(+) + ATP + IDP ⇌ ITP(3-) + ADP | intracellular | 2.7.4.6 | BH1654 | -
guanosine 3'-diphosphate 5'-triphosphate 5'-phosphohydrolase | 2 H(+) + guanosine 3',5'-bis(diphosphate) + phosphate ⇌ H(+) + guanosine 3'-diphosphate 5'-triphosphate + H2O | intracellular | 3.6.1.11, 3.6.1.40 | BH1393 or MetaCyc_GJC5_1472_MONOMER | -
ATP:GTP 3'-diphosphotransferase | H(+) + AMP + guanosine 3'-diphosphate 5'-triphosphate ⇌ ATP + GTP | intracellular | 2.7.6.5 | BH1242 or BH2849 or MetaCyc_GJC5_1321_MONOMER or MetaCyc_GJC5_2945_MONOMER | -
P1,P4-bis(5'-adenosyl)-tetraphosphate nucleotidebisphosphohydrolase | 2 H(+) + 2 ADP ⇌ P(1),P(4)-bis(5'-adenosyl) tetraphosphate(4-) + H2O | intracellular | 3.6.1.41 | BH2845 or MetaCyc_GJC5_2941_MONOMER | -
ATP:dIDP phosphotransferase | dIDP + ATP ⇌ dITP + ADP | intracellular | 2.7.4.6 | BH1654 | -
ATP:adenosine 5'-phosphotransferase | H(+) + AMP + ADP ⇌ adenosine + ATP | intracellular | 2.7.1.20, 2.7.1.74 | BH1015 | -
Adenosine 5'-monophosphate phosphohydrolase | adenosine + phosphate ⇌ AMP + H2O | intracellular | 3.1.3.1, 3.1.3.2, 3.1.3.31, 3.1.3.5, 3.1.3.6, 3.6.1.11, 3.6.1.5, 3.6.1.9 | BH1015 | -
Adenosine:phosphate alpha-D-ribosyltransferase | adenosine + phosphate ⇌ adenine + alpha-D-ribose 1-phosphate(2-) | intracellular | 2.4.2.1, 2.4.2.28 | BH1531 or BH1532 | -
Adenosine ribohydrolase | H2O + adenosine ⇌ adenine + beta-D-ribose | intracellular | 3.2.2.1, 3.2.2.7, 3.2.2.8 | BH1531 or BH1532 | -
guanosine:phosphate alpha-D-ribosyltransferase | guanine + alpha-D-ribose 1-phosphate(2-) ⇌ guanosine + phosphate | intracellular | 2.4.2.1, 2.4.2.15 | BH1531 or BH1532 or MetaCyc_GJC5_1614_MONOMER or MetaCyc_GJC5_1615_MONOMER | -
ATP phosphohydrolase | H2O + ATP ⇌ H(+) + ADP + phosphate | intracellular | 3.6.3.6 | MetaCyc_GJC5_3166_MONOMER or MetaCyc_GJC5_743_MONOMER or MetaCyc_GJC5_744_MONOMER or MetaCyc_GJC5_3448_MONOMER | -